Model Exported from COBRA Toolbox (emilpaulitz/PCM): MetaCyc:L-lysine biosynthesis VI
Organism: an organism or community that the file does not name
14 reactions and 9 genes.

1. ATP:L-aspartate 4-phosphotransferase (R00480_EXP_1), EC 2.7.2.4
   Adenosine 5-triphosphate + Aspartate + 69.2518 prot_G00207 => Adenosine 5-diphosphate + Aspartyl-4-phosphate  (chloroplast)
   Genes: ATAre_6_1G37750

2. L-Aspartate-4-semialdehyde:NADP+ oxidoreductase (phosphorylating) (reversible) (R02291_REV), EC 1.2.1.11
   NADPH + H+, proton + Aspartyl-4-phosphate + 0.44804 prot_standard => NADP+ + Orthophosphate + Aspartate 4-semialdehyde  (chloroplast)

3. Tetrahydrodipicolinate synthase (DHDPS_h), EC 4.3.3.7
   Pyruvate + Aspartate 4-semialdehyde + 0.020126 prot_G00595 => H2O, water + H+, proton + (2S,4S)-4-Hydroxy-2,3,4,5-tetrahydrodipicolinate  (chloroplast)
   Genes: ATAre_6_2G44150

4. DAP aminotransferase (DAPAT_h), EC 2.6.1.83
   H2O, water + Glutamate + H+, proton + 2,3,4,5-Tetrahydrodipicolinate + 0.614254 prot_G01194 => alpha-Ketoglutarate, 2-Oxoglutarate + Diaminopimelate  (chloroplast)
   Genes: ATAre_6_4G40790

5. LL-2,6-diaminoheptanedioate:2-oxoglutarate aminotransferase (R07613), EC 2.6.1.83
   alpha-Ketoglutarate, 2-Oxoglutarate + Diaminopimelate + 0.614254 prot_G01194 => H2O, water + Glutamate + H+, proton + 2,3,4,5-Tetrahydrodipicolinate  (chloroplast)
   Genes: ATAre_6_4G40790

6. LL-2,6-diaminoheptanedioate:2-oxoglutarate aminotransferase (reversible) (R07613_REV), EC 2.6.1.83
   H2O, water + Glutamate + H+, proton + 2,3,4,5-Tetrahydrodipicolinate + 0.614254 prot_G01194 => alpha-Ketoglutarate, 2-Oxoglutarate + Diaminopimelate  (chloroplast)
   Genes: ATAre_6_4G40790

7. LL-2,6-Diaminoheptanedioate 2-epimerase (R02735), EC 5.1.1.7
   Diaminopimelate + 0.0703646 prot_G00697 => meso-Diaminopimelate  (chloroplast)
   Genes: ATAre_6_3G48770

8. DAP decarboxylase (DAPDC_h_EXP_1), EC 4.1.1.20
   H+, proton + meso-Diaminopimelate + 0.795421 prot_G00646 => CO2, carbon dioxide + Lysine  (chloroplast)
   Genes: ATAre_6_3G23380

9. DAP decarboxylase (DAPDC_h_EXP_2), EC 4.1.1.20
   H+, proton + meso-Diaminopimelate + 0.804402 prot_G01333 => CO2, carbon dioxide + Lysine  (chloroplast)
   Genes: ATAre_6_5G20080

10. LL-2,6-Diaminoheptanedioate 2-epimerase (reversible) (R02735_REV), EC 5.1.1.7
   meso-Diaminopimelate + 0.0703646 prot_G00697 => Diaminopimelate  (chloroplast)
   Genes: ATAre_6_3G48770

11. L-Aspartate-4-semialdehyde:NADP+ oxidoreductase (phosphorylating) (R02291), EC 1.2.1.11
   NADP+ + Orthophosphate + Aspartate 4-semialdehyde + 0.44804 prot_standard => NADPH + H+, proton + Aspartyl-4-phosphate  (chloroplast)

12. ATP:L-aspartate 4-phosphotransferase (R00480_EXP_2), EC 2.7.2.4
   Adenosine 5-triphosphate + Aspartate + 42.631 prot_G00918 => Adenosine 5-diphosphate + Aspartyl-4-phosphate  (chloroplast)
   Genes: ATAre_6_3G11070

13. ATP:L-aspartate 4-phosphotransferase (R00480_EXP_3), EC 2.7.2.4
   Adenosine 5-triphosphate + Aspartate + 69.8065 prot_G01178 => Adenosine 5-diphosphate + Aspartyl-4-phosphate  (chloroplast)
   Genes: ATAre_6_4G27020

14. ATP:L-aspartate 4-phosphotransferase (R00480_EXP_4), EC 2.7.2.4
   Adenosine 5-triphosphate + Aspartate + 43.3825 prot_G01360 => Adenosine 5-diphosphate + Aspartyl-4-phosphate  (chloroplast)
   Genes: ATAre_6_5G21100